Btheta.tcds.top5.gramNegN.cim8.manual (NoraBeier/cAAMsGEMs_of_SIHUMIx): Glycine, serine and threonine metabolism
Organism: an organism or community that the file does not name
5 reactions and 3 genes.
The model file names no subsystems; reactions are grouped by the subsystem or pathway that their identifiers have in BiGG, VMH, KEGG or MetaCyc, so a group may be only a fragment of its pathway.

reaction | equation | compartment | EC | gene rule | PMID
Glycine-cleavage complex | Glycine + H+ + Lipoylprotein S2X => S Aminomethyldihydrolipoylprotein CH6NS2X + CO2 | cytosol | 1.4.4.2 | lcl_CP040530_1_prot_QMW85594_1_1086 or lcl_CP040530_1_prot_QMW86900_1_2500 | -
2-Oxobutanoate dehydrogenase, cytosolic | 2-Oxobutanoate + Coenzyme A + Nicotinamide adenine dinucleotide => CO2 + Nicotinamide adenine dinucleotide - reduced + Propanoyl-CoA | cytosol | - | lcl_CP040530_1_prot_QMW85594_1_1086 | -
SERDA | L-Serine => 2-aminoprop-2-enoate + H2O + H+ | cytosol | - | lcl_CP040530_1_prot_QMW86984_1_2595 | -
APDH | 2-aminoprop-2-enoate + H2O + H+ => Ammonium + Pyruvate | cytosol | - | - | -
ALAS | Glycine + H+ + Succinyl-CoA <=> 5-Amino-4-oxopentanoate + CO2 + Coenzyme A | cytosol | - | - | -